De Novo Triacylglycerol Biosynthesis TG(20:0/a-17:0/i-21:0) (SMP0034009, PW034911)

Organism: Homo sapiens
Category: Metabolite Pathway / Metabolic

Description:
A triglyceride (TG, triacylglycerol, TAG, or triacylglyceride) is an ester derived from glycerol and three fatty acids. Triglycerides are the main constituents of body fat in humans and other animals, as well as vegetable fat. They are also present in the blood to enable the bidirectional transference of adipose fat and blood glucose from the liver, and are a major component of human skin oils. (Wikipedia) De novo biosynthesis of triglycerides is also known as the phosphatidic acid pathway, and it is mainly associated with the liver and adipose tissue. All membrane-localized enzymes are coloured dark green in the image. First, dihydroxyacetone phosphate (or glycerone phosphate) from glycolysis is used by the cytosolic enzyme glycerol-3-phosphate dehydrogenase [NAD(+)] to synthesize sn-glycerol 3-phosphate. Second, the mitochondrial outer membrane enzyme glycerol-3-phosphate acyltransferase esterifies an acyl-group to the sn-1 position of sn-glycerol 3-phosphate to form 1-acyl-sn-glycerol 3-phosphate (lysophosphatidic acid or LPA). The next three steps are localized to the endoplasmic reticulum membrane. The enzyme 1-acyl-sn-glycerol-3-phosphate acyltransferase converts LPA into phosphatidic acid (1,2-diacyl-sn-glycerol 3-phosphate) by esterifying an acyl-group to the sn-2 position of the glycerol backbone. Next, magnesium-dependent phosphatidate phosphatase catalyzes the conversion of phosphatidic acid into diacylglycerol. Last, the enzyme diacylglycerol O-acyltransferase synthesizes triacylglycerol from diacylglycerol and a fatty acyl-CoA.

Reactions:
1. NADH + Dihydroxyacetone phosphate + Hydrogen Ion => NAD + Glycerol 3-phosphate; catalysed by Glycerol-3-phosphate dehydrogenase [NAD(+)], cytoplasmic (GPD1)
2. Eicosanoyl-CoA + Glycerol 3-phosphate => Coenzyme A + LPA(20:0/0:0); catalysed by Glycerol-3-phosphate acyltransferase 1, mitochondrial (GPAM)
3. Anteisoheptadecanoyl-CoA + LPA(20:0/0:0) => Coenzyme A + PA(20:0/a-17:0); catalysed by 1-acyl-sn-glycerol-3-phosphate acyltransferase alpha (AGPAT1)
4. Water + PA(20:0/a-17:0) => DG(20:0/a-17:0/0:0) + Phosphate; catalysed by Phosphatidate phosphatase LPIN1 (LPIN1)
5. Isoheneicosanoyl-CoA + DG(20:0/a-17:0/0:0) => Coenzyme A + TG(20:0/a-17:0/i-21:0); catalysed by Diacylglycerol O-acyltransferase 1 (DGAT1)

Linked pathways:
Glycolysis via Dihydroxyacetone phosphate

Proteins:
Glycerol-3-phosphate acyltransferase 1, mitochondrial (GPAM, Q9HCL2); Glycerol-3-phosphate dehydrogenase [NAD(+)], cytoplasmic (GPD1, P21695); 1-acyl-sn-glycerol-3-phosphate acyltransferase alpha (AGPAT1, Q99943); Diacylglycerol O-acyltransferase 1 (DGAT1, O75907); Phosphatidate phosphatase LPIN1 (LPIN1, Q14693)

Metabolites:
Anteisoheptadecanoyl-CoA; Coenzyme A; DG(20:0/a-17:0/0:0); Dihydroxyacetone phosphate; Eicosanoyl-CoA; Glycerol 3-phosphate; Hydrogen Ion; Isoheneicosanoyl-CoA; LPA(20:0/0:0); NAD; NADH; PA(20:0/a-17:0); Phosphate; TG(20:0/a-17:0/i-21:0); Water

References:
PMID 18238778, PMID 21873652, PMID 16214399, PMID 8944226, PMID 24549054, PMID 7772607, PMID 14702039, PMID 17974005